One subsystem of 169435.0 (lanl/friendlyNets), a genome-scale metabolic model of Anaerotruncus colihominis: 7 reactions and 5 genes.
The model file names no subsystems; reactions are grouped by the subsystem or pathway that their identifiers have in BiGG, VMH, KEGG or MetaCyc, so a group may be only a fragment of its pathway.

- Ala-Ala + UDP-N-acetylmuramoyl-L-alanyl-gamma-D-glutamyl-L-lysine + ATP -> ADP + Phosphate + H+ + UDPMurAc(oyl-L-Ala-D-gamma-Glu-L-Lys-D-Ala-D-Ala) in the cytosol. UDP-N-acetylmuramoyl-L-alanyl-D-glutamyl-L-lysine:alanyl-D-alanine (EC 6.3.2.10), encoded by NQ528_RS12970.
- Undecaprenylphosphate + UDPMurAc(oyl-L-Ala-D-gamma-Glu-L-Lys-D-Ala-D-Ala) <-> MurAc(oyl-L-Ala-D-gamma-Glu-L-Lys-D-Ala-D-Ala)-diphospho- undecaprenol + UMP in the cytosol. UDPMurAc(oyl-L-Ala-D-gamma-Glu-L-Lys-D-Ala-D-Ala):undecaprenyl-phosphate phospho-N-acetylmuramoyl-pentapeptide-transferase (EC 2.7.8.13), encoded by mraY.
- UDP-N-acetylmuramoyl-L-alanyl-D-glutamyl-6-carboxy-L-lysyl-D-alanyl- D-alanine + Undecaprenylphosphate <-> UMP + Undecaprenyl-diphospho-N-acetylmuramoyl-L-alanyl-D-glutamyl-meso-2-6-diaminopimeloyl-D-alanyl-D-alanine in the cytosol. UDP-N-acetylmuramoyl-L-alanyl-gamma-D-glutamyl-meso-2,6-diaminopimeloyl-D-alanyl-D-alanine:undecaprenyl-phosphate phospho-N-acetylmuramoyl-pentapeptide-transferase (EC 2.7.8.13), encoded by mraY.
- UDP-N-acetylglucosamine + Undecaprenyl-diphospho-N-acetylmuramoyl-L-alanyl-D-glutamyl-meso-2-6-diaminopimeloyl-D-alanyl-D-alanine <-> UDP + Undecaprenyl-diphospho-N-acetylmuramoyl--N-acetylglucosamine-L-ala-D-glu-meso-2-6-diaminopimeloyl-D-ala-D-ala in the cytosol. UDP-N-acetyl-D-glucosamine:undecaprenyl-diphospho-N-acetylmuramoyl-L-alanyl-gamma-D-glutamyl-meso-2,6-diaminopimeloyl-D-alanyl-D-alanine 4-beta-N-acetylglucosaminlytransferase (EC 2.4.1.227), encoded by murG.
- UDP-N-acetylglucosamine + MurAc(oyl-L-Ala-D-gamma-Glu-L-Lys-D-Ala-D-Ala)-diphospho- undecaprenol <-> UDP + Undecaprenyl-diphospho-N-acetylmuramoyl-(N-acetylglucosamine)-L-alanyl-gamma-D-glutamyl-L-lysyl-D-alanyl-D-alanine in the cytosol. UDP-N-acetyl-D-glucosamine:N-acetyl-alpha-D-muramyl(oyl-L-Ala-gamma-D-Glu-L-Lys-D-Ala-D-Ala)-diphosphoundecaprenol 4-beta-N-acetylglucosaminlytransferase (EC 2.4.1.227), encoded by murG.
- Undecaprenyl-diphospho-N-acetylmuramoyl-(N-acetylglucosamine)-L-alanyl-gamma-D-glutamyl-L-lysyl-D-alanyl-D-alanine + ATP + NH3 -> Undecaprenyl-diphospho-N-acetylmuramoyl-(N-acetylglucosamine)-L-alanyl-D-isoglutaminyl-L-lysyl-D-alanyl-D-alanine + ADP + Phosphate + H+ in the cytosol. Undecaprenyl-diphospho-N-acetylmuramoyl-(N-acetylglucosamine)-L-alanyl-gamma-D-glutamyl-L-lysyl-D-alanyl-D-alanine:ammonia ligase (ADP-forming) (EC 6.3.5.-), encoded by NQ528_RS03340.
- H2O + Bactoprenyl diphosphate -> Phosphate + 2 H+ + Undecaprenylphosphate in the cytosol. Undecaprenyl-diphosphate phosphohydrolase (EC 3.6.1.27), encoded by NQ528_RS02325.

Subsystem: Peptidoglycan biosynthesis